One subsystem of azospira_genomic (mishakula-group/community_sampling), a genome-scale metabolic model of an organism or community that the file does not name: 4 reactions and 2 genes.
The model file names no subsystems; reactions are grouped by the subsystem or pathway that their identifiers have in BiGG, VMH, KEGG or MetaCyc, so a group may be only a fragment of its pathway.

1. (R)-Lactaldehyde:NAD+ oxidoreductase, EC 1.1.1.78
   0.01 agri_rxn01831_agri_c0_agri_c upper bound [fraction_reaction] + NAD0 [agri_c] + D-Lactaldehyde0 [agri_c] ⇌ 0.01 agri_rxn01831_agri_c0_agri_c lower bound [fraction_reaction] + H+0 [agri_c] + NADH0 [agri_c] + 2-Oxopropanal0 [agri_c]
   Genes: agri_NZ_CP026363_1_1991357_1992178

2. (S)-Lactaldehyde:NADP+ oxidoreductase, EC 1.1.1.283
   0.01 agri_rxn01618_agri_c0_agri_c lower bound [fraction_reaction] + H+0 [agri_c] + NADPH0 [agri_c] + 2-Oxopropanal0 [agri_c] → NADP0 [agri_c] + L-Lactaldehyde0 [agri_c]
   Genes: agri_NZ_CP026363_1_1991357_1992178

3. lactaldehyde:NADP+ oxidoreductase, EC 1.1.1.283
   0.01 agri_rxn04937_agri_c0_agri_c upper bound [fraction_reaction] + NADP0 [agri_c] + L-Lactaldehyde0 [agri_c] ⇌ 0.01 agri_rxn04937_agri_c0_agri_c lower bound [fraction_reaction] + H+0 [agri_c] + NADPH0 [agri_c] + 2-Oxopropanal0 [agri_c]
   Genes: agri_NZ_CP026363_1_1991357_1992178

4. aminoacetone:oxygen oxidoreductase(deaminating), EC 1.4.3.4, 1.4.3.9
   Aminoacetone0 [agri_c] + 0.01 agri_rxn01833_agri_c0_agri_c upper bound [fraction_reaction] + H2O0 [agri_c] + O20 [agri_c] → H2O20 [agri_c] + NH30 [agri_c] + 2-Oxopropanal0 [agri_c]
   Genes: agri_NZ_CP026363_1_2243344_2242049

Genes: agri_NZ_CP026363_1_1991357_1992178, agri_NZ_CP026363_1_2243344_2242049

Subsystem: Methylglyoxal Metabolism